JB_bin_2_pep (JianfengLiu1/Biohydrogen_GEMs_iMeta): Folate biosynthesis
Organism: an organism or community that the file does not name
4 reactions and 2 genes.
The model file names no subsystems; reactions are grouped by the subsystem or pathway that their identifiers have in BiGG, VMH, KEGG or MetaCyc, so a group may be only a fragment of its pathway.

1. DACL
   4-aminobenzoate-glutamate + H2O + H+ ⇌ 4-Aminobenzoate + D-Glutamate  (cytosol)

2. Dihydropteroate synthase
   2 Amino 4 hydroxy 6 hydroxymethyl 7 8 dihydropteridine + 4-Aminobenzoate → Dihydropteroate + H2O  (cytosol)
   Genes: JB_bin_2_GM001416
   MetaNetX MNXR142732

3. Dihydroneopterin aldolase
   Dihydroneopterin → 2 Amino 4 hydroxy 6 hydroxymethyl 7 8 dihydropteridine + Glycolaldehyde  (cytosol)
   Genes: JB_bin_2_GM001414
   MetaNetX MNXR138235

4. PABB, EC 2.6.1.85
   Chorismate + Ammonium → 4-amino-4-deoxychorismate + H2O  (cytosol)